One subsystem of KBase model GCF_001729485.1, a genome-scale metabolic model of Streptomyces lydicus: 28 reactions and 48 genes.
The model file names no subsystems; reactions are grouped by the subsystem or pathway that their identifiers have in BiGG, VMH, KEGG or MetaCyc, so a group may be only a fragment of its pathway.

1. ATP:L-aspartate 4-phosphotransferase, EC 2.7.2.4
   ATP + L-Aspartate ⇌ ADP + 4-Phospho-L-aspartate  (cytosol)
   Genes: SL103_RS34055
   KEGG R00480

2. L-Aspartate-4-semialdehyde:NADP+ oxidoreductase (phosphorylating), EC 1.2.1.11
   NADPH + H+ + 4-Phospho-L-aspartate → NADP + Phosphate + L-Aspartate4-semialdehyde  (cytosol)
   Genes: SL103_RS05895 and SL103_RS34050
   KEGG R02291

3. L-Homoserine:NAD+ oxidoreductase, EC 1.1.1.3
   NAD + L-Homoserine ⇌ NADH + H+ + L-Aspartate4-semialdehyde  (cytosol)
   Genes: SL103_RS29160
   KEGG R01773

4. L-Homoserine:NADP+ oxidoreductase, EC 1.1.1.3
   NADP + L-Homoserine ⇌ NADPH + H+ + L-Aspartate4-semialdehyde  (cytosol)
   Genes: SL103_RS29160
   KEGG R01775

5. ATP:(R)-glycerate 3-phosphotransferase, EC 2.7.1.31
   ATP + Glycerate ⇌ ADP + H+ + 3-Phosphoglycerate  (cytosol)
   Genes: (SL103_RS15450 and SL103_RS10590) or SL103_RS24395
   KEGG R01514

6. 3-Phospho-D-glycerate:NAD+ 2-oxidoreductase, EC 1.1.1.95
   NAD + 3-Phosphoglycerate ⇌ NADH + H+ + 3-Phosphonooxypyruvate  (cytosol)
   Genes: SL103_RS02845 and SL103_RS22105 and SL103_RS05210 and SL103_RS02490 and SL103_RS28295 and SL103_RS23020 and SL103_RS28320
   KEGG R01513

7. 3-Phosphoserine:2-oxoglutarate aminotransferase, EC 2.6.1.52
   2-Oxoglutarate + phosphoserine ⇌ L-Glutamate + 3-Phosphonooxypyruvate  (cytosol)
   Genes: SL103_RS32025
   KEGG R04173

8. Sarcosine:oxygen oxidoreductase (demethylating), EC 1.5.3.1
   H2O + O2 + Sarcosine → H2O2 + Glycine + Formaldehyde  (cytosol)
   Genes: SL103_RS13105
   KEGG R00610

9. 5,10-Methylenetetrahydrofolate:glycine hydroxymethyltransferase, EC 2.1.2.1
   H2O + Glycine + 5-10-Methylenetetrahydrofolate ⇌ L-Serine + Tetrahydrofolate  (cytosol)
   Genes: SL103_RS31480 and SL103_RS28565 and SL103_RS29110
   KEGG R00945

10. L-serine ammonia-lyase, EC 4.2.1.13, 4.3.1.17, 4.3.1.19
   L-Serine → NH3 + Pyruvate  (cytosol)
   Genes: SL103_RS28575
   KEGG R00220

11. L-serine hydro-lyase [adding 1-C-(indol-3-yl)glycerol 3-phosphate; L-tryptophan and glyceraldehyde-3-phosphate-forming], EC 4.2.1.20
   L-Serine + Indoleglycerol phosphate → H2O + L-Tryptophan + Glyceraldehyde3-phosphate  (cytosol)
   Genes: SL103_RS09105 and SL103_RS09100
   KEGG R02722

12. S-aminomethyldihydrolipoylprotein:(6S)-tetrahydrofolate aminomethyltransferase (ammonia-forming), EC 2.1.2.10
   Tetrahydrofolate + S-Aminomethyldihydrolipoylprotein → NH3 + 5-10-Methylenetetrahydrofolate + Dihydrolipolprotein  (cytosol)
   Genes: SL103_RS28555 and SL103_RS28560
   KEGG R04125

13. dihydrolipoylprotein:NAD+ oxidoreductase, EC 1.8.1.4
   NAD + Dihydrolipolprotein ⇌ NADH + H+ + Lipoylprotein  (cytosol)
   Genes: SL103_RS31105 or (SL103_RS13790 and SL103_RS28560) or SL103_RS28560
   KEGG R03815

14. glycine:lipoylprotein oxidoreductase (decarboxylating and acceptor-aminomethylating), EC 1.4.4.2
   Glycine + H+ + Lipoylprotein → CO2 + S-Aminomethyldihydrolipoylprotein  (cytosol)
   Genes: SL103_RS13790
   KEGG R03425

15. glycine:oxygen oxidoreductase (deaminating), EC 1.4.3.19, 1.4.3.2, 1.4.3.3
   H2O + O2 + Glycine → NH3 + H2O2 + Glyoxalate  (cytosol)
   Genes: SL103_RS08725
   KEGG R00366

16. Succinyl-CoA:glycine C-succinyl-transferase(decarboxylating), EC 2.3.1.37
   Glycine + H+ + Succinyl-CoA → CoA + CO2 + 5-Aminolevulinate  (cytosol)
   Genes: SL103_RS10720
   KEGG R00830

17. L-threonine acetaldehyde-lyase (glycine-forming), EC 4.1.2.5
   L-Threonine ⇌ Glycine + Acetaldehyde  (cytosol)
   Genes: SL103_RS12675
   KEGG R00751

18. Acetyl-CoA:glycine C-acetyltransferase, EC 2.3.1.29
   Acetyl-CoA + Glycine ⇌ CoA + L-2-Amino-acetoacetate  (cytosol)
   Genes: SL103_RS14525
   KEGG R00371

19. L-Threonine:NAD+ oxidoreductase, EC 1.1.1.103
   NAD + L-Threonine ⇌ NADH + H+ + L-2-Amino-acetoacetate  (cytosol)
   Genes: SL103_RS14520
   KEGG R01465

20. Aminoacetone:oxygen oxidoreductase(deaminating)(flavin-containing), EC 1.4.3.21, 1.4.3.4
   H2O + O2 + Aminoacetone → NH3 + H2O2 + 2-Oxopropanal  (cytosol)
   Genes: SL103_RS25890
   KEGG R02529

21. ATP:L-homoserine O-phosphotransferase, EC 2.7.1.39
   ATP + L-Homoserine ⇌ ADP + H+ + O-Phospho-L-homoserine  (cytosol)
   Genes: SL103_RS00320 and SL103_RS29150
   KEGG R01771

22. O-phospho-L-homoserine phosphate-lyase (adding water;L-threonine-forming), EC 4.2.3.1, 4.2.99.2
   H2O + O-Phospho-L-homoserine → Phosphate + L-Threonine  (cytosol)
   Genes: SL103_RS29155 and SL103_RS32260
   KEGG R01466

23. L-threonine ammonia-lyase (2-oxobutanoate-forming), EC 4.3.1.19
   L-Threonine → NH3 + 2-Oxobutyrate  (cytosol)
   Genes: SL103_RS30900
   KEGG R00996

24. O-phospho-L-serine phosphohydrolase, EC 3.1.3.3
   H2O + phosphoserine → Phosphate + L-Serine  (cytosol)
   Genes: SL103_RS16215 or (SL103_RS01490 and SL103_RS33715 and SL103_RS10145)
   KEGG R00582

25. L-cystathionine cysteine-lyase (deaminating; 2-oxobutanoate-forming), EC 4.4.1.1
   H2O + Cystathionine → NH3 + L-Cysteine + 2-Oxobutyrate  (cytosol)
   Genes: SL103_RS35390 and SL103_RS30920
   KEGG R01001

26. choline dehydrogenase, EC 1.1.1.1
   NAD + Choline ⇌ NADH + H+ + Betaine aldehyde  (cytosol)
   Genes: SL103_RS16090 and SL103_RS15655
   KEGG R08557

27. p-cumic alcohol:NAD+ oxidoreductase, EC 1.2.1.8
   H2O + NAD + Betaine aldehyde → NADH + 2 H+ + BET  (cytosol)
   Genes: SL103_RS24005 and SL103_RS14835 and SL103_RS31580
   KEGG R02565

28. p-Cumic alcohol:NADP+ oxidoreductase, EC 1.2.1.8
   H2O + NADP + Betaine aldehyde → NADPH + 2 H+ + BET  (cytosol)
   Genes: SL103_RS24005 and SL103_RS14835 and SL103_RS31580
   KEGG R02566

Genes: SL103_RS24005, SL103_RS14835, SL103_RS31580, SL103_RS28575, SL103_RS31105, SL103_RS13790, SL103_RS28560, SL103_RS34055, SL103_RS15450, SL103_RS10590, SL103_RS24395, SL103_RS31480, SL103_RS28565, SL103_RS29110, SL103_RS08725, SL103_RS13105, SL103_RS25890, SL103_RS29160, SL103_RS05895, SL103_RS34050, SL103_RS30900, SL103_RS00320, SL103_RS29150, SL103_RS16215, SL103_RS01490, SL103_RS33715, SL103_RS10145, SL103_RS29155, SL103_RS32260, SL103_RS10720, SL103_RS02845, SL103_RS22105, SL103_RS05210, SL103_RS02490, SL103_RS28295, SL103_RS23020, SL103_RS28320, SL103_RS28555, SL103_RS14520, SL103_RS35390, SL103_RS30920, SL103_RS12675, SL103_RS16090, SL103_RS15655, SL103_RS09105, SL103_RS09100, SL103_RS14525, SL103_RS32025

Subsystem: Glycine, serine and threonine metabolism